4,5-dichlorocatechol degradation in Enterobacter hormaechei
Subsystem of Enterobacter-Hormaechei (paromita98/RECONSTRUCTION-OF-GENOME-SCALE-METABOLIC-MODEL), a genome-scale metabolic model of Enterobacter hormaechei. It holds 13 reactions and 1 gene.

reaction | equation | compartment | EC | gene rule | PMID
4-Carboxymethylenebut-2-en-4-olide lactonohydrolase | H2O + 4-Carboxymethylenebut-2-en-4-olide -> H+ + Maleylacetate | cytosol | 3.1.1.45 | NZ_CP035385_1_208027_207230 | -
3-oxoadipate:NAD+ oxidoreductase | H+ + NADH + Maleylacetate -> NAD + 3-Oxoadipate | cytosol | 1.3.1.32 | - | -
3-oxoadipate:NADP+ oxidoreductase | H+ + NADPH + Maleylacetate -> NADP + 3-Oxoadipate | cytosol | 1.3.1.32 | - | -
5-fluoromuconolactone lactonohydrolase | H2O + 5-Fluoromuconolactone <-> 2 H+ + Maleylacetate + F- | cytosol | 3.1.1.45 | NZ_CP035385_1_208027_207230 | -
4-fluoromuconolactone lactonohydrolase | H2O + 4-Fluoromuconolactone <-> 2 H+ + Maleylacetate + F- | cytosol | 3.1.1.45 | NZ_CP035385_1_208027_207230 | -
Protoanemonin lactonohydrolase | H2O + Protoanemonin -> H+ + cis-Acetylacrylate | cytosol | 3.1.1.45 | NZ_CP035385_1_208027_207230 | -
rxn03801 | H2O + cis-2-Chlorodienelactone -> H+ + 2-Chloromaleylacetate | cytosol | 3.1.1.45 | NZ_CP035385_1_208027_207230 | -
4-carboxymethylenebut-2-en-4-olide lactonohydrolase | H2O + 2,5-Dichloro-carboxymethylenebut-2-en-4-olide -> H+ + 2,5-Dichloro-4-oxohex-2-enedioate | cytosol | 3.1.1.45 | NZ_CP035385_1_208027_207230 | -
4-carboxymethylenebut-2-en-4-olide lactonohydrolase | H2O + trans-4-Carboxymethylenebut-2-en-4-olide -> H+ + Maleylacetate | cytosol | 3.1.1.45 | NZ_CP035385_1_208027_207230 | -
2,3,5-trichlorodienelactone lactonohydrolase | H2O + 2,3,5-Trichlorodienelactone -> H+ + 2,3,5-Trichloromaleylacetate | cytosol | 3.1.1.45 | NZ_CP035385_1_208027_207230 | -
dienelactone hydrolase | H2O + 3-Chloro-2-methyldienelactone -> H+ + 3-Chloro-2-methylmaleylacetate | cytosol | 3.1.1.45 | NZ_CP035385_1_208027_207230 | -
dienelactone hydrolase | H2O + 2-Chloro-5-methyl-cis-dienelactone -> H+ + 2-Chloro-5-methylmaleylacetate | cytosol | 3.1.1.45 | NZ_CP035385_1_208027_207230 | -
maleylacetate reductase | H+ + NADH + 5-Methylmaleylacetate -> NAD + 2-Methyl-3-oxoadipate | cytosol | 1.3.1.32 | - | -